AGORA2 Salmonella enterica subsp enterica serovar Agona str 64 H 00: Bile acid metabolism
Organism: Salmonella enterica subsp enterica serovar Agona str 64 H 00
3 reactions and 2 genes.

reaction | equation | compartment | EC | gene rule | PMID
GDCABSHepp: Glycodeoxycholate hydrolysis by bile salt hydrolase (EC 3.5.1.24), periplasmatic | Glycodeoxycholic Acid + H2O => deoxycholic acid + Glycine + H+ | periplasm | - | - | -
HC01459OR: rxn03289 | 3alpha,7alpha,12alpha,24-Tetrahydroxy-5beta-cholestanoyl-CoA + NAD+ <=> 3alpha,7alpha,12alpha-trihydroxy-24-oxo-5beta-cholestan-26-oyl-CoA(4-) + H+ + NADH | cytosol | - | SA64_RS24710 or SA64_RS09510 | -
TDCABSHepp: Taurodeoxycholate hydrolysis by bile salt hydrolase (EC 3.5.1.24), periplasmatic | H2O + Taurodeoxycholic acid => deoxycholic acid + Taurine | periplasm | - | - | -